One subsystem of Model Exported from COBRA Toolbox (SBRCNottingham/CnecatorGSM), a genome-scale metabolic model of Cupriavidus necator H16: 5 reactions and 16 genes.
The model file names no subsystems; reactions are grouped by the subsystem or pathway that their identifiers have in BiGG, VMH, KEGG or MetaCyc, so a group may be only a fragment of its pathway.

reaction | equation | compartment | EC | gene rule | PMID
DIHYDROXYMETVALDEHYDRAT-RXN | (R)-2,3-dihydroxy-3-methylpentanoate <=> (S)-3-methyl-2-oxopentanoate + H2O | cytosol | 4.2.1.9 | h16_A2987 or h16_B0280 | -
ACETOOHBUTSYN-RXN | H+ + pyruvate + 2-oxobutanoate <=> (S)-2-aceto-2-hydroxybutanoate + CO2 | cytosol | 2.2.1.6 | (ilvB and ilvH) or h16_A2231 or h16_B0313 or h16_B2452 | -
METHYLMALONYL-COA-MUT-RXN | (R)-methylmalonyl-CoA <=> succinyl-CoA | cytosol | 5.4.99.2 | sbm2 or (h16_B1841 and h16_B1842) or sbm1 | -
RXNI-2 | acetoacetate + succinyl-CoA <=> succinate + acetoacetyl-CoA | cytosol | 2.8.3.5 | (h16_A1332 and h16_A1331) or (h16_B0655 and h16_B0656) | -
BRANCHED-CHAINAMINOTRANSFERLEU-RXN | L-leucine + 2-oxoglutarate <=> L-glutamate + 4-methyl-2-oxopentanoate | cytosol | - | h16_A0561 | -

Genes: h16_A2987, h16_B0280, h16_A1332, h16_A1331, h16_B0655, h16_B0656, ilvB, ilvH, h16_A2231, h16_B0313, h16_B2452, sbm2, h16_B1841, h16_B1842, sbm1, h16_A0561

Subsystem: Valine, leucine, and isoleucine metabolism